One subsystem of Lactobacillus plantarum strain CRL 1506 (Tjmoutinho/Lactobacillus), a genome-scale metabolic model of Lactiplantibacillus plantarum: 8 reactions and 6 genes.
The model file names no subsystems; reactions are grouped by the subsystem or pathway that their identifiers have in BiGG, VMH, KEGG or MetaCyc, so a group may be only a fragment of its pathway.

- D-Ribulose5-phosphate → Formate + H+ + 3-4-dihydroxy-2-butanone4-phosphate in the cytosol. D-ribulose 5-phosphate formate-lyase (L-3,4-dihydroxybutan-2-one 4-phosphate-forming) (EC 4.1.99.12), encoded by 1590_._167_._peg_._863 and 1590_._167_._peg_._863.
- 4--1-D-Ribitylamino-5-aminouracil + 3-4-dihydroxy-2-butanone4-phosphate ⇌ 2 H2O + Phosphate + H+ + 6-7-Dimethyl-8--1-D-ribityllumazine in the cytosol. 5-amino-6-(D-ribitylamino)uracil butanedionetransferase (EC 2.5.1.78), encoded by 1590_._167_._peg_._862.
- H+ + 2 6-7-Dimethyl-8--1-D-ribityllumazine → Riboflavin + 4--1-D-Ribitylamino-5-aminouracil in the cytosol. 6,7-Dimethyl-8-(1-D-ribityl)lumazine:6,7-dimethyl-8-(1-D-ribityl)lumazine 2,3-butanediyltransferase (EC 2.5.1.9), encoded by 1590_._167_._peg_._864.
- ATP + Riboflavin ⇌ ADP + FMN + H+ in the cytosol. ATP:riboflavin 5'-phosphotransferase (EC 2.7.1.26), encoded by (1590_._167_._peg_._254 or 1590_._167_._peg_._605) and (1590_._167_._peg_._254 or 1590_._167_._peg_._605).
- ATP + FMN → PPi + FAD in the cytosol. ATP:FMN adenylyltransferase (EC 2.7.7.2), encoded by (1590_._167_._peg_._254 or 1590_._167_._peg_._605) and (1590_._167_._peg_._254 or 1590_._167_._peg_._605).
- 3 H2O + GTP → PPi + Formate + 3 H+ + 2,5-Diamino-6-(5'-phosphoribosylamino)-4-pyrimidineone in the cytosol. GTP 7,8-8,9-dihydrolase (diphosphate-forming) (EC 3.5.4.25), encoded by 1590_._167_._peg_._863.
- H2O + H+ + 2,5-Diamino-6-(5'-phosphoribosylamino)-4-pyrimidineone → NH3 + 5-Amino-6--5-phosphoribosylaminouracil in the cytosol. 2,5-Diamino-6-hydroxy-4-(5-phosphoribosylamino)-pyrimidine 2-aminohydrolase (EC 3.5.4.26), encoded by 1590_._167_._peg_._865 and 1590_._167_._peg_._865.
- NADP + 5-Amino-6--5-phosphoribitylaminouracil ⇌ NADPH + H+ + 5-Amino-6--5-phosphoribosylaminouracil in the cytosol. 5-amino-6-(5-phosphoribitylamino)uracil:NADP+ 1'-oxidoreductase (EC 1.1.1.193), encoded by 1590_._167_._peg_._865 or 1590_._167_._peg_._865.

Genes: 1590_._167_._peg_._863, 1590_._167_._peg_._254, 1590_._167_._peg_._605, 1590_._167_._peg_._862, 1590_._167_._peg_._864, 1590_._167_._peg_._865

Subsystem: Riboflavin metabolism